Glycolysis / Gluconeogenesis in Candidatus Arthromitus sp. SFB-rat-Yit
Subsystem of Path2Models BMID000000140526, a genome-scale metabolic model of Candidatus Arthromitus sp. SFB-rat-Yit. It holds 36 reactions and 37 genes.
The model assigns no subsystems; reactions are grouped by the KEGG pathway of their KEGG reaction, so a group may be only a fragment of its pathway. Arrows are two-way because the pipeline did not curate directions.

1. D-fructose-1,6-bisphosphate D-glyceraldehyde-3-phosphate-lyase (glycerone-phosphate-forming) (MNXR2184_i), EC 4.1.2.13
   D-fructofuranose 1,6-bisphosphate(4-) <=> D-glyceraldehyde 3-phosphate + glycerone phosphate  (intracellular)
   Genes: RATSFB_1142 or MetaCyc_GJV4_1189_MONOMER

2. D-glyceraldehyde-3-phosphate:NAD+ oxidoreductase (phosphorylating) (MNXR2549_i), EC 1.2.1.12, 1.2.1.13, 1.2.1.59
   H(+) + NADH(2-) + 3-phosphonato-D-glyceroyl phosphate(4-) <=> D-glyceraldehyde 3-phosphate + NAD(+) + phosphate  (intracellular)
   Genes: RATSFB_0130 or MetaCyc_GJV4_147_MONOMER

3. D-glyceraldehyde-3-phosphate aldose-ketose-isomerase (MNXR5115_i), EC 5.3.1.1
   glycerone phosphate <=> D-glyceraldehyde 3-phosphate  (intracellular)
   Genes: RATSFB_0132 or MetaCyc_GJV4_149_MONOMER

4. D-glyceraldehyde-3-phosphate:NADP+ oxidoreductase (phosphorylating) (MNXR2550_i), EC 1.2.1.13, 1.2.1.59
   H(+) + 3-phosphonato-D-glyceroyl phosphate(4-) + NADPH <=> NADP(+) + D-glyceraldehyde 3-phosphate + phosphate  (intracellular)
   Genes: RATSFB_0130 or MetaCyc_GJV4_147_MONOMER

5. D-glyceraldehyde 3-phosphate:NADP+ oxidoreductase (MNXR6972_i), EC 1.2.1.9
   H2O + NADP(+) + D-glyceraldehyde 3-phosphate <=> 2 H(+) + 3-phospho-D-glycerate + NADPH  (intracellular)
   Genes: MetaCyc_GJV4_147_MONOMER

6. 2-Phospho-D-glycerate 2,3-phosphomutase (MNXR4195_i), EC 5.4.2.1, 5.4.2.4
   3-phospho-D-glycerate <=> 2-phospho-D-glycerate  (intracellular)
   Genes: RATSFB_0133 or MetaCyc_GJV4_150_MONOMER

7. 2-phospho-D-glycerate hydro-lyase (phosphoenolpyruvate-forming) (MNXR1898_i), EC 4.2.1.11
   H2O + phosphoenolpyruvate <=> 2-phospho-D-glycerate  (intracellular)
   Genes: RATSFB_0134 or MetaCyc_GJV4_151_MONOMER

8. ATP:3-phospho-D-glycerate 1-phosphotransferase (MNXR4189_i), EC 2.7.2.3
   3-phosphonato-D-glyceroyl phosphate(4-) + ADP <=> 3-phospho-D-glycerate + ATP  (intracellular)
   Genes: RATSFB_0131 or MetaCyc_GJV4_148_MONOMER

9. Ethanol:NADP+ oxidoreductase (MNXR649_i), EC 1.1.1.1, 1.1.1.184, 1.1.1.191, 1.1.1.2, 1.1.1.21, 1.1.1.215, 1.1.1.263, 1.1.1.265, 1.1.1.283, 1.1.1.71, 1.1.1.72, 1.1.1.79, 1.1.1.91
   H(+) + NADPH + acetaldehyde <=> ethanol + NADP(+)  (intracellular)
   Genes: RATSFB_1172

10. ethanol:NAD+ oxidoreductase (MNXR648_i), EC 1.1.1.1, 1.1.1.6, 1.1.1.71, 1.1.1.78
   H(+) + NADH(2-) + acetaldehyde <=> ethanol + NAD(+)  (intracellular)
   Genes: RATSFB_1172 or MetaCyc_GJV4_1218_MONOMER

11. ethanol:cytochrome c oxidoreductase (MNXR59803_i), EC 1.1.2.8
   2 H(+) + 2 ferrocytochrome c + acetaldehyde <=> 2 ferricytochrome c + ethanol  (intracellular)
   Genes: RATSFB_1172

12. ethanol:cytochrome c oxidoreductase (MNXR61040_i), EC 1.1.2.7
   2 H(+) + 2 a reduced cytochrome cL + acetaldehyde <=> ethanol + 2 Cytochrome cL  (intracellular)
   Genes: RATSFB_1172

13. enzyme N6-(dihydrolipoyl)lysine:NAD+ oxidoreductase (MNXR60456_i), EC 1.8.1.4
   H(+) + NADH(2-) + Enzyme N6-(lipoyl)lysine <=> dihydrolipoylprotein + NAD(+)  (intracellular)
   Genes: RATSFB_1177 or RATSFB_1178 or RATSFB_1179 or RATSFB_1180

14. (S)-Lactate:NAD+ oxidoreductase (MNXR3215_i), EC 1.1.1.27
   H(+) + NADH(2-) + pyruvate <=> (S)-lactate + NAD(+)  (intracellular)

15. Acetaldehyde:NAD+ oxidoreductase (MNXR657_i), EC 1.17.1.4, 1.2.1.18, 1.2.1.19, 1.2.1.21, 1.2.1.22, 1.2.1.24, 1.2.1.28, 1.2.1.3, 1.2.1.31, 1.2.1.32, 1.2.1.36, 1.2.1.39, 1.2.1.41, 1.2.1.46, 1.2.1.47, 1.2.1.48, 1.2.1.5, 1.2.1.69, 1.2.1.8, 1.5.1.12
   H2O + acetaldehyde + NAD(+) <=> 2 H(+) + NADH(2-) + acetate  (intracellular)
   Genes: MetaCyc_GJV4_182_MONOMER

16. Acetate:CoA ligase (ADP-forming) (MNXR9724_i), EC 6.2.1.13
   CoA + acetate + ATP <=> acetyl-CoA(4-) + ADP + phosphate  (intracellular)

17. pyruvate:ferredoxin 2-oxidoreductase (CoA-acetylating) (MNXR56605_i), EC 1.2.7.-, 1.2.7.1
   H(+) + CO(2) + reduced ferredoxin + acetyl-CoA(4-) <=> CoA + oxidized ferredoxin + pyruvate  (intracellular)
   Genes: RATSFB_0460 or MetaCyc_GJV4_498_MONOMER or MetaCyc_GJV4_1223_MONOMER

18. ATP:pyruvate 2-O-phosphotransferase (MNXR4545_i), EC 2.7.1.40
   pyruvate + ATP <=> H(+) + ADP + phosphoenolpyruvate  (intracellular)
   Genes: RATSFB_0085 or MetaCyc_GJV4_99_MONOMER

19. ATP:D-fructose-6-phosphate 1-phosphotransferase (MNXR39694_i), EC 2.7.1.11
   H(+) + D-fructofuranose 1,6-bisphosphate(4-) + ADP <=> ATP + beta-D-fructofuranose 6-phosphate(2-)  (intracellular)
   Genes: RATSFB_0084 or RATSFB_1064 or MetaCyc_GJV4_98_MONOMER or MetaCyc_GJV4_1106_MONOMER

20. alpha-D-Glucose 6-phosphate ketol-isomerase (MNXR35757_i), EC 5.3.1.9
   beta-D-fructofuranose 6-phosphate(2-) <=> alpha-D-glucose 6-phosphate(2-)  (intracellular)
   Genes: RATSFB_0927 or MetaCyc_GJV4_968_MONOMER

21. alpha-D-Glucose 1-phosphate 1,6-phosphomutase (MNXR34277_i), EC 5.4.2.10, 5.4.2.2, 5.4.2.5, 5.4.2.6, 5.4.2.8
   alpha-D-glucose 6-phosphate(2-) <=> alpha-D-glucose 1-phosphate(2-)  (intracellular)
   Genes: RATSFB_0782 or MetaCyc_GJV4_823_MONOMER

22. alpha-D-Glucose 6-phosphate ketol-isomerase (MNXR6501_i), EC 5.1.3.15, 5.3.1.9
   alpha-D-glucose 6-phosphate(2-) <=> beta-D-glucose 6-phosphate(2-)  (intracellular)
   Genes: RATSFB_0927

23. D-glucose-6-phosphate aldose-ketose-isomerase (MNXR31472_i), EC 5.3.1.9
   beta-D-fructofuranose 6-phosphate(2-) <=> beta-D-glucose 6-phosphate(2-)  (intracellular)
   Genes: RATSFB_0927 or MetaCyc_GJV4_968_MONOMER

24. ATP:beta-D-glucose 6-phosphotransferase (MNXR5673_i), EC 2.7.1.1, 2.7.1.2
   H(+) + beta-D-glucose 6-phosphate(2-) + ADP <=> beta-D-glucose + ATP  (intracellular)
   Genes: RATSFB_0221 or RATSFB_0653 or MetaCyc_GJV4_690_MONOMER

25. Polyphosphate:D-glucose 6-phosphotransferase (MNXR14975_i), EC 2.7.1.63
   beta-D-glucose + an oligophosphate <=> an oligophosphate + beta-D-glucose 6-phosphate(2-)  (intracellular)
   Genes: RATSFB_0221 or RATSFB_0653

26. Polyphosphate:D-glucose 6-phosphotransferase (MNXR14977_i), EC 2.7.1.63
   an oligophosphate + alpha-D-glucose <=> an oligophosphate + alpha-D-glucose 6-phosphate(2-)  (intracellular)
   Genes: RATSFB_0221 or RATSFB_0653

27. ATP:alpha-D-glucose 6-phosphotransferase (MNXR14890_i), EC 2.7.1.1, 2.7.1.2
   H(+) + alpha-D-glucose 6-phosphate(2-) + ADP <=> ATP + alpha-D-glucose  (intracellular)
   Genes: RATSFB_0221 or RATSFB_0653

28. alpha-D-Glucose 6-phosphate phosphohydrolase (MNXR14892_i), EC 3.1.3.9
   H2O + alpha-D-glucose 6-phosphate(2-) <=> phosphate + alpha-D-glucose  (intracellular)
   Genes: RATSFB_0221 or RATSFB_0653

29. ADP:D-glucose 6-phosphotransferase (MNXR18584_i), EC 2.7.1.147
   H(+) + AMP + alpha-D-glucose 6-phosphate(2-) <=> ADP + alpha-D-glucose  (intracellular)
   Genes: RATSFB_0221 or RATSFB_0653

30. D-glucose 1-epimerase (MNXR6549_i), EC 5.1.3.3
   beta-D-glucose <=> alpha-D-glucose  (intracellular)

31. Arbutin 6-phosphate glucohydrolase (MNXR15930_i), EC 3.2.1.86
   H2O + arbutin 6-phosphate <=> hydroquinone + beta-D-glucose 6-phosphate(2-)  (intracellular)
   Genes: RATSFB_0849 or RATSFB_0852

32. Salicin 6-phosphate glucohydrolase (MNXR54928_i), EC 3.2.1.86
   H2O + salicin-6-phosphate <=> salicyl alcohol + beta-D-glucose 6-phosphate(2-)  (intracellular)
   Genes: RATSFB_0849 or RATSFB_0852

33. ADP:D-glucose 6-phosphotransferase (MNXR18585_i), EC 2.7.1.147
   H(+) + AMP + beta-D-glucose 6-phosphate(2-) <=> beta-D-glucose + ADP  (intracellular)
   Genes: RATSFB_0221 or RATSFB_0653

34. D-Fructose-1,6-bisphosphate 1-phosphohydrolase (MNXR39683_i), EC 3.1.3.11
   H2O + D-fructofuranose 1,6-bisphosphate(4-) <=> beta-D-fructofuranose 6-phosphate(2-) + phosphate  (intracellular)
   Genes: RATSFB_0084 or RATSFB_1064

35. ADP:D-fructose-6-phosphate 1-phosphotransferase (MNXR39702_i), EC 2.7.1.146
   H(+) + AMP + D-fructofuranose 1,6-bisphosphate(4-) <=> ADP + beta-D-fructofuranose 6-phosphate(2-)  (intracellular)
   Genes: RATSFB_0084 or RATSFB_1064

36. 3-phospho-D-glycerate 1,2-phosphomutase (MNXR1775_i), EC 5.4.2.1, 5.4.2.4
   H(+) + 2,3-bisphosphonato-D-glycerate(5-) <=> 3-phosphonato-D-glyceroyl phosphate(4-)  (intracellular)
   Genes: MetaCyc_GJV4_150_MONOMER

Genes: RATSFB_1142, MetaCyc_GJV4_1189_MONOMER, RATSFB_1172, MetaCyc_GJV4_1218_MONOMER, RATSFB_0085, MetaCyc_GJV4_99_MONOMER, RATSFB_0134, MetaCyc_GJV4_151_MONOMER, RATSFB_0133, MetaCyc_GJV4_150_MONOMER, RATSFB_0130, MetaCyc_GJV4_147_MONOMER, RATSFB_0132, MetaCyc_GJV4_149_MONOMER, RATSFB_0084, RATSFB_1064, MetaCyc_GJV4_98_MONOMER, MetaCyc_GJV4_1106_MONOMER, RATSFB_0927, MetaCyc_GJV4_968_MONOMER, RATSFB_0782, MetaCyc_GJV4_823_MONOMER, RATSFB_0221, RATSFB_0653, MetaCyc_GJV4_690_MONOMER, RATSFB_0131, MetaCyc_GJV4_148_MONOMER, RATSFB_0849, RATSFB_0852, RATSFB_1177, RATSFB_1178, RATSFB_1179, RATSFB_1180, RATSFB_0460, MetaCyc_GJV4_498_MONOMER, MetaCyc_GJV4_1223_MONOMER, MetaCyc_GJV4_182_MONOMER